One subsystem of bin11.fa_assembly.RAST.mdl (vicru93/Community-scale-metabolic-modelling-in-AD), a genome-scale metabolic model of an organism or community that the file does not name: 8 reactions and 7 genes.
The model file names no subsystems; reactions are grouped by the subsystem or pathway that their identifiers have in BiGG, VMH, KEGG or MetaCyc, so a group may be only a fragment of its pathway.

1. phosphate-transporting ATPase, EC 7.3.2.1, 3.6.3.27
   H2O [cytosol] + ATP [cytosol] + Phosphate [extracellular space] → ADP [cytosol] + 2 Phosphate [cytosol] + H+ [cytosol]
   Genes: (bin11.fa_assembly.RAST.CDS.167 and bin11.fa_assembly.RAST.CDS.167_mRNA) or (bin11.fa_assembly.RAST.CDS.414 and bin11.fa_assembly.RAST.CDS.414_mRNA)

2. magnesium transport in/out via permease (no H+), EC 1.A.35.-.-
   Mg [cytosol] ⇌ Mg [extracellular space]
   Genes: bin11.fa_assembly.RAST.CDS.573_mRNA and bin11.fa_assembly.RAST.CDS.573

3. Mercury (Hg+2) ABC transporter (periplasm)
   H2O [cytosol] + ATP [cytosol] + Hg2+ [cytosol] → ADP [cytosol] + Phosphate [cytosol] + H+ [cytosol] + Hg2+ [extracellular space]
   Genes: bin11.fa_assembly.RAST.CDS.651

4. ATP phosphohydrolase (ferric-ion-transporting), EC 3.6.3.30
   H2O [cytosol] + ATP [cytosol] + fe3 [extracellular space] → ADP [cytosol] + Phosphate [cytosol] + H+ [cytosol] + fe3 [cytosol]

5. enterobactin Fe(III) binding (spontaneous)
   Enterobactin + fe3 ⇌ Fe-enterochlin  (extracellular space)

6. calcium transport in/out via proton antiporter, EC 2.A.19.-.-
   Ca2+ [extracellular space] + H+ [cytosol] → Ca2+ [cytosol] + H+ [extracellular space]

7. potassium irreversible transport via proton symporter, EC 2.A.37.-.-
   H+ [extracellular space] + K+ [extracellular space] → H+ [cytosol] + K+ [cytosol]

8. Chloride/proton antiport
   H+ [cytosol] + 2 Cl- [extracellular space] → H+ [extracellular space] + 2 Cl- [cytosol]

Subsystem: Inorganic Ion Transport and Metabolism